iAM957_Single-cell_model (extrevaro/CYANICA): Exchange reactions
Organism: an organism or community that the file does not name
33 reactions.

Boundary reactions, cytosol, leaves the system: p-Cresol; 5'-deoxyribose.
Boundary reactions, extracellular space, both ways: H2O; Bicarbonate; Nitrate; potassium; Sulfate; Phosphate; Molybdate; Fe3+; Fe2+; Sodium; Mn2+; magnesium; Cu2+; Zinc; Co2+; Calcium; Photon; H+; O2.
Boundary reactions, extracellular space, leaves the system: glc-D; CO2; D-Fructose; N2; H2; Sucrose; L-Glutamate; Urea; L-Glutamine; Acetate; L-Proline; Pyruvate.